Synthesis and degradation of ketone bodies in Pyrococcus abyssi (strain GE5 / Orsay)
Subsystem of Path2Models BMID000000141296, a genome-scale metabolic model of Pyrococcus abyssi (strain GE5 / Orsay). It holds 2 reactions and 2 genes.
The model assigns no subsystems; reactions are grouped by the KEGG pathway of their KEGG reaction, so a group may be only a fragment of its pathway. Arrows are two-way because the pipeline did not curate directions.

1. acetyl-CoA:acetoacetyl-CoA C-acetyltransferase (thioester-hydrolysing, carboxymethyl-forming), EC 2.3.3.10, 4.1.3.5
   H(+) + CoA + (3S)-3-hydroxy-3-methylglutaryl-CoA(5-) <=> acetoacetyl-CoA(4-) + H2O + acetyl-CoA(4-)  (intracellular)
   Genes: PAB0906

2. Acetyl-CoA:acetyl-CoA C-acetyltransferase, EC 2.3.1.16, 2.3.1.9
   CoA + acetoacetyl-CoA(4-) <=> 2 acetyl-CoA(4-)  (intracellular)
   Genes: PAB0907

Genes: PAB0907, PAB0906